Model Exported from COBRA Toolbox (emilpaulitz/PCM), a genome-scale metabolic model of an organism or community that the file does not name: subsystems with one or two reactions (part 2 of 2)

Styrene degradation
1. 4-fumarylacetoacetate fumarylhydrolase
   2 H+, proton + Acetoacetate + Fumarate => H2O, water + 4-Fumarylacetoacetate  (chloroplast)
   Note: Evidence and GPR from Uniprot or BRENDA
2. AMID5
   H2O, water + H+, proton + Acrylamide => Acrylic acid + Ammonia  (chloroplast)
   Note: Evidence and GPR from Uniprot or BRENDA

MetaCyc:UDP-alpha-D-xylose biosynthesis
1. UDP-D-glucuronate carboxy-lyase (UDP-D-xylose-forming)
   UDP-glucuronate => UDP-D-xylose + CO2, carbon dioxide  (chloroplast)
   Note: Evidence and GPR from Uniprot or BRENDA

MetaCyc:UDP-alpha-D-galacturonate biosynthesis I (from UDP-D-glucuronate)
1. UDP-glucuronate 4-epimerase
   UDP-glucuronate => UDP-D-galacturonate  (chloroplast)
   Note: Evidence and GPR from Uniprot or BRENDA
2. UDP-glucuronate 4-epimerase (reversible)
   UDP-D-galacturonate => UDP-glucuronate  (chloroplast)
   Note: Evidence and GPR from Uniprot or BRENDA

MetaCyc:S-methyl-5'-thioadenosine degradation I
1. methylthioadenosine methylthioribohydrolase
   H2O, water + 5'-Methylthioadenosine => Adenine + 5-Methylthio-D-ribose  (chloroplast)
   Note: Evidence and GPR from Uniprot or BRENDA
2. ATP:S5-methyl-5-thio-D-ribose 1-phosphotransferase
   Adenosine 5-triphosphate + H+, proton + 5-Methylthio-D-ribose => Adenosine 5-diphosphate + S-Methyl-5-thio-D-ribose 1-phosphate  (chloroplast)
   Note: Evidence and GPR from Uniprot or BRENDA

MetaCyc:phosphatidylethanolamine biosynthesis II
1. ATP:ethanolamine O-phosphotransferase
   Adenosine 5-triphosphate + H+, proton + Ethanolamine => Adenosine 5-diphosphate + Ethanolamine phosphate  (chloroplast)
   Note: Evidence and GPR from Uniprot or BRENDA

MetaCyc:UDP-beta-L-arabinose biosynthesis I (from UDP-alpha-D-xylose)
1. UDP-L-arabinose 4-epimerase
   UDP-L-arabinose => UDP-D-xylose  (chloroplast)
   Note: Evidence and GPR from Uniprot or BRENDA
2. UDP-L-arabinose 4-epimerase (reversible)
   UDP-D-xylose => UDP-L-arabinose  (chloroplast)
   Note: Evidence and GPR from Uniprot or BRENDA

MetaCyc:UDP-alpha-D-glucuronate biosynthesis (from myo-inositol)
1. ATP:D-glucuronate 1-phosphotransferase
   Adenosine 5-triphosphate + H+, proton + D-Glucuronate => Adenosine 5-diphosphate + D-Glucuronate 1-phosphate  (chloroplast)
   Note: Evidence and GPR from Uniprot or BRENDA

MetaCyc:beta-alanine biosynthesis II
1. 3-hydroxypropanoate:NAD+ oxidoreductase
   3-Hydroxypropanoate + Nicotinamide adenine dinucleotide => Nicotinamide adenine dinucleotide - reduced + H+, proton + 3-Oxopropanoate  (chloroplast)
   Note: Evidence and GPR from Uniprot or BRENDA
2. 3-hydroxypropanoate:NAD+ oxidoreductase (reversible)
   Nicotinamide adenine dinucleotide - reduced + H+, proton + 3-Oxopropanoate => 3-Hydroxypropanoate + Nicotinamide adenine dinucleotide  (chloroplast)
   Note: Evidence and GPR from Uniprot or BRENDA

MetaCyc:guanosine deoxyribonucleotides de novo biosynthesis I
1. ATP:dGDP phosphotransferase
   Adenosine 5-triphosphate + H+, proton + dGDP => Adenosine 5-diphosphate + dGTP  (chloroplast)
   Genes: ATTul_0_5G61530

MetaCyc:pyrimidine ribonucleosides salvage I
1. cytidine aminohydrolase
   H2O, water + H+, proton + Cytidine => Uridine + Ammonia  (chloroplast)
   Note: Evidence and GPR from Uniprot or BRENDA

MetaCyc:pyrimidine ribonucleosides salvage II
1. cytidine aminohydrolase
   H2O, water + H+, proton + Cytidine => Uridine + Ammonia  (chloroplast)
   Note: Evidence and GPR from Uniprot or BRENDA

Diterpenoid biosynthesis
1. ent-copalyl-diphosphate lyase
   3 H+, proton + Geranylgeranyl_diphosphate => ent-Copalyl diphosphate  (chloroplast)
   Genes: ATTul_0_4G13180
   Note: Imported from aragem model, gpr from Uniprot

MetaCyc:ent-kaurene biosynthesis I
1. ent-copalyl-diphosphate lyase
   3 H+, proton + Geranylgeranyl_diphosphate => ent-Copalyl diphosphate  (chloroplast)
   Genes: ATTul_0_4G13180
   Note: Imported from aragem model, gpr from Uniprot

MetaCyc:pyrimidine deoxyribonucleotides dephosphorylation
1. dUTP nucleotidohydrolase
   H2O, water + H+, proton + dUTP => Diphosphate, Pyrophosphate + dUMP  (chloroplast)
   Note: Evidence and GPR from Uniprot or BRENDA

MetaCyc:cinnamate esters biosynthesis
1. UDPglucose:trans-cinnamate beta-D-glucosyltransferase
   UDP-Glucose + trans-Cinnamate => Uridine diphosphate + H+, proton + trans-Cinnamoyl beta-D-glucoside  (chloroplast)
   Note: Evidence and GPR from Uniprot or BRENDA

Steroid hormone biosynthesis
1. estradiol-17beta:NADP+ 17-oxidoreductase
   Nicotinamide adenine dinucleotide phosphate + Estradiol-17beta => Nicotinamide adenine dinucleotide phosphate - reduced + H+, proton + Estrone  (chloroplast)
   Note: Evidence and GPR from Uniprot or BRENDA
2. estradiol-17beta:NADP+ 17-oxidoreductase (reversible)
   Nicotinamide adenine dinucleotide phosphate - reduced + H+, proton + Estrone => Nicotinamide adenine dinucleotide phosphate + Estradiol-17beta  (chloroplast)
   Note: Evidence and GPR from Uniprot or BRENDA

MetaCyc:allantoin degradation to ureidoglycolate I (urea producing)
1. (S)-allantoin amidohydrolase
   H2O, water + (S)-Allantoin => Allantoate  (chloroplast)
   Note: Evidence and GPR from Uniprot or BRENDA
2. allantoate amidinohydrolase
   H2O, water + Allantoate => Urea + (S)-Ureidoglycolate  (chloroplast)
   Note: Evidence and GPR from Uniprot or BRENDA

Sphingolipid metabolism
1. ATP:sphinganine 1-phosphotransferase
   Adenosine 5-triphosphate + H+, proton + Sphinganine => Adenosine 5-diphosphate + Sphinganine 1-phosphate  (chloroplast)
   Note: Evidence and GPR from Uniprot or BRENDA
2. sphinganine-1-phosphate pamlmitaldehyde-lyase
   Sphinganine 1-phosphate => Ethanolamine phosphate + Hexadecanal  (chloroplast)
   Note: Evidence and GPR from Uniprot or BRENDA

MetaCyc:phosphopantothenate biosynthesis I
1. (R)-pantoate:beta-alanine ligase (AMP-forming)
   Adenosine 5-triphosphate + beta-Alanine + (R)-Pantoate => Adenosine 5-monophosphate + Diphosphate, Pyrophosphate + H+, proton + Pantothenate  (chloroplast)
   Note: Evidence and GPR from Uniprot or BRENDA

MetaCyc:pyrimidine deoxyribonucleosides salvage
1. deoxycytidine aminohydrolase
   H2O, water + H+, proton + Deoxycytidine => Deoxyuridine + Ammonia  (chloroplast)
   Note: Evidence and GPR from Uniprot or BRENDA

MetaCyc:plastoquinol-9 biosynthesis I
1. 4-hydroxyphenylpyruvate:oxygen oxidoreductase (hydroxylating,decarboxylating); 1.13.11.27
   O2, oxygen + 3-(4-Hydroxyphenyl)pyruvate => Homogentisate + CO2, carbon dioxide  (chloroplast)
   Genes: At1g06570

MetaCyc:coniferin metabolism
1. coniferin beta-D-glucosidase
   H2O, water + Coniferin => Glucose + Coniferyl alcohol  (chloroplast)
   Note: Evidence and GPR from Uniprot or BRENDA

Polyketide sugar unit biosynthesis
1. dTDP-4-dehydro-6-deoxy-alpha-D-glucose 3,5-epimerase;
   dTDP-4-oxo-6-deoxy-D-glucose => dTDP-4-dehydro-beta-L-rhamnose  (chloroplast)
   Note: Evidence and GPR from Uniprot or BRENDA
2. dTDP-beta-L-rhamnose:NADP+ 4-oxidoreductase;
   Nicotinamide adenine dinucleotide phosphate - reduced + H+, proton + dTDP-4-dehydro-beta-L-rhamnose => Nicotinamide adenine dinucleotide phosphate + dTDP-L-rhamnose  (chloroplast)
   Note: Evidence and GPR from Uniprot or BRENDA

MetaCyc:siroheme biosynthesis
1. S-adenosyl-L-methionine:uroporphyrin-III C-methyltransferase
   Sirohydrochlorin + Fe2+ => 2 H+, proton + Siroheme  (chloroplast)
   Genes: ATTul_0_1G46030
   Note: Imported from aragem model, gpr from Uniprot

MetaCyc:serotonin and melatonin biosynthesis II
1. acetyl-CoA:aralkylamine N-acetyltransferase
   [FA0705] CoA 2:0 [Acetyl coenzyme A] + Serotonin => N-Acetylserotonin + Coenzyme A  (chloroplast)
   Genes: ATTul_0_1G38660
   Note: Imported from aragem model, gpr from Uniprot

MetaCyc:sphingolipid biosynthesis (plants)
1. ATP:sphinganine 1-phosphotransferase
   Adenosine 5-triphosphate + H+, proton + Sphinganine => Adenosine 5-diphosphate + Sphinganine 1-phosphate  (chloroplast)
   Note: Evidence and GPR from Uniprot or BRENDA

MetaCyc:coenzyme A biosynthesis II (eukaryotic)
1. N-[(R)-4'-phosphopantothenoyl]-L-cysteine carboxy-lyase
   (R)-4'-Phosphopantothenoyl-L-cysteine => Pantetheine 4'-phosphate + CO2, carbon dioxide  (chloroplast)
   Note: Evidence and GPR from Uniprot or BRENDA
2. ATP:pantetheine-4'-phosphate adenylyltransferase
   Adenosine 5-triphosphate + H+, proton + Pantetheine 4'-phosphate => Diphosphate, Pyrophosphate + Dephospho-CoA  (chloroplast)
   Note: Evidence and GPR from Uniprot or BRENDA

MetaCyc:tetrahydrofolate biosynthesis I
1. (7,8-dihydropterin-6-yl)methyl diphosphate:4-aminobenzoate 2-amino-4-hydroxy-7,8-dihydropteridine-6-methenyltransferase
   4-Aminobenzoate; p-ABA + 6-Hydroxymethyl-7,8-dihydropterin diphosphate => Diphosphate, Pyrophosphate + 3 H+, proton + Dihydropteroate  (chloroplast)
   Note: Evidence and GPR from Uniprot or BRENDA

MetaCyc:gallate biosynthesis
1. 3-dehydroquinate hydro-lyase, EC 4.2.1.10
   3-Dehydroquinate => H2O, water + 3-Dehydroshikimate  (chloroplast)
   Genes: ATTul_0_3G15550
2. 3-dehydroquinate hydro-lyase (reversible), EC 4.2.1.10
   H2O, water + 3-Dehydroshikimate => 3-Dehydroquinate  (chloroplast)
   Genes: ATTul_0_3G15550

MetaCyc:indole-3-acetate biosynthesis II
1. indole-3-acetamide amidohydrolase
   H2O, water + H+, proton + (Indol-3-yl)acetamide => Indole-3-acetate + Ammonia  (chloroplast)
   Note: Evidence and GPR from Uniprot or BRENDA

MetaCyc:GDP-L-fucose biosynthesis II (from L-fucose)
1. ATP:L-fucose 1-phosphotransferase
   Adenosine 5-triphosphate + H+, proton + L-Fucose => Adenosine 5-diphosphate + L-Fucose 1-phosphate  (chloroplast)
   Note: Evidence and GPR from Uniprot or BRENDA

MetaCyc:L-arginine degradation X (arginine monooxygenase pathway)
1. 4-guanidinobutanamide amidohydrolase
   H2O, water + H+, proton + 4-Guanidinobutanamide => 4-Guanidinobutanoate + Ammonia  (chloroplast)
   Note: Evidence and GPR from Uniprot or BRENDA

MetaCyc:L-proline biosynthesis I (from L-glutamate)
1. (spontaneous)
   L-glutamic => H2O, water + H+, proton + (S)-1-pyrroline-5-carboxylate  (chloroplast)
2. (spontaneous) (reversible)
   H2O, water + H+, proton + (S)-1-pyrroline-5-carboxylate => L-glutamic  (chloroplast)

MetaCyc:L-proline degradation I
1. (spontaneous)
   L-glutamic => H2O, water + H+, proton + (S)-1-pyrroline-5-carboxylate  (chloroplast)
2. (spontaneous) (reversible)
   H2O, water + H+, proton + (S)-1-pyrroline-5-carboxylate => L-glutamic  (chloroplast)

MetaCyc:4-amino-2-methyl-5-diphosphomethylpyrimidine biosynthesis I
1. 5-amino-1-(5-phospho-D-ribosyl)imidazole formate-lyase (decarboxylating, 4-amino-2-methyl-5-phosphomethylpyrimidine-forming)
   5-Aminoimidazole ribonucleotide + S-Adenosylmethionine => Formate + L-Methionine + H+, proton + CO + 4-Amino-2-methyl-5-(phosphooxymethyl)pyrimidine + 5'-Deoxyadenosine  (chloroplast)
   Genes: ATTul_0_2G28810
2. 5-amino-1-(5-phospho-D-ribosyl)imidazole formate-lyase (decarboxylating, 4-amino-2-methyl-5-phosphomethylpyrimidine-forming) (reversible)
   Formate + L-Methionine + H+, proton + CO + 4-Amino-2-methyl-5-(phosphooxymethyl)pyrimidine + 5'-Deoxyadenosine => 5-Aminoimidazole ribonucleotide + S-Adenosylmethionine  (chloroplast)
   Genes: ATTul_0_2G28810

MetaCyc:6-hydroxymethyl-dihydropterin diphosphate biosynthesis I
1. 7,8-dihydroneopterin glycolaldehyde-lyase [6-(hydroxymethyl)-7,8-dihydropterin-forming]
   7,8-Dihydroneopterin => Glycolaldehyde + 6-(Hydroxymethyl)-7,8-dihydropterin  (chloroplast)
   Note: Evidence and GPR from Uniprot or BRENDA
2. 7,8-dihydroneopterin 3'-triphosphate diphosphohydrolase
   H2O, water + 7,8-Dihydroneopterin 3'-triphosphate => Diphosphate, Pyrophosphate + 3 H+, proton + Dihydroneopterin phosphate  (chloroplast)
   Note: Evidence and GPR from Uniprot or BRENDA

MetaCyc:cyanide degradation
1. L-cysteine hydrogen-sulfide-lyase (adding HCN)
   Cysteine + Hydrogen cyanide => H+, proton + 3-Cyano-L-alanine + Hydrosulfide  (chloroplast)
   Note: Evidence and GPR from Uniprot or BRENDA
2. L-cysteine hydrogen-sulfide-lyase (adding HCN) (reversible)
   H+, proton + 3-Cyano-L-alanine + Hydrosulfide => Cysteine + Hydrogen cyanide  (chloroplast)
   Note: Evidence and GPR from Uniprot or BRENDA

MetaCyc:seleno-amino acid biosynthesis (plants)
1. O3-Acetyl-L-serine acetate-lyase (adding hydrogen sulfide), EC 2.5.1.47
   O-Acetyl-L-serine + Hydrogen selenide => Acetate + H+, proton + L-Selenocysteine  (chloroplast)
   Genes: ATTul_0_2G42500
2. 5-methyltetrahydropteroyltri-L-glutamate:L-selenohomocysteine Se-methyltransferase
   5-Methyltetrahydropteroyltri-L-glutamate + Selenohomocysteine => Tetrahydropteroyltri-L-glutamate + L-Selenomethionine  (chloroplast)
   Genes: ATTul_0_5G28350

MetaCyc:phytochromobilin biosynthesis
1. (3Z)-phytochromobilin:ferredoxin oxidoreductase
   4 H+, proton + 2 Reduced ferredoxin + Biliverdin => 2 Oxidized ferredoxin + (3Z)-Phytochromobilin  (chloroplast)
   Genes: ATTul_0_3G17960
   Note: Evidence and GPR from Uniprot or BRENDA

MetaCyc:beta-carotene biosynthesis
1. carotenoid beta-end group lyase (decyclizing), EC 5.5.1.19
   Lycopene => gamma-carotene  (chloroplast)
2. carotenoid beta-end group lyase (decyclizing), EC 5.5.1.19
   gamma-carotene => beta-Carotene  (chloroplast)

MetaCyc:D-sorbitol degradation I
1. ATP:D-fructose 6-phosphotransferase
   Adenosine 5-triphosphate + H+, proton + beta-D-Fructose => Adenosine 5-diphosphate + D-Fructose 6-phosphate  (chloroplast)
   Genes: ATTul_0_1G59350
2. ATP:D-fructose 6-phosphotransferase (reversible)
   Adenosine 5-diphosphate + D-Fructose 6-phosphate => Adenosine 5-triphosphate + H+, proton + beta-D-Fructose  (chloroplast)
   Genes: ATTul_0_1G59350

Degradation of aromatic compounds
1. 2,4-dichlorophenol,NADPH:oxygen oxidoreductase(6-hydroxylating)
   Nicotinamide adenine dinucleotide phosphate - reduced + O2, oxygen + H+, proton + 2,4-Dichlorophenol => H2O, water + Nicotinamide adenine dinucleotide phosphate + 3,5-Dichlorocatechol  (chloroplast)
   Note: Evidence and GPR from Uniprot or BRENDA

MetaCyc:salidroside biosynthesis
1. 4-hydroxyphenylethanol:NAD+ oxidoreductase
   Nicotinamide adenine dinucleotide - reduced + H+, proton + 4-Hydroxyphenylacetaldehyde => 4-Hydroxyphenylethanol + Nicotinamide adenine dinucleotide  (chloroplast)
   Genes: ATTul_0_1G32630
   Note: Evidence and GPR from Uniprot or BRENDA

Steroid biosynthesis
1. S-adenosyl-L-methionine:zymosterol C-methyltransferase
   Zymosterol + S-Adenosylmethionine => H+, proton + Fecosterol + Adenosylhomocysteine  (chloroplast)
   Note: Evidence and GPR from Uniprot or BRENDA
2. lanosterol D24-reductase
   Nicotinamide adenine dinucleotide phosphate - reduced + H+, proton + 5alpha-Cholesta-7,24-dien-3beta-ol => Nicotinamide adenine dinucleotide phosphate + Lathosterol  (chloroplast)
   Note: Evidence and GPR from Uniprot or BRENDA

Lipopolysaccharide biosynthesis
1. UDP-3-O-[(3R)-3-hydroxymyristoyl]-N-acetylglucosamine amidohydrolase
   H2O, water + UDP-3-O-(3-hydroxytetradecanoyl)-N-acetylglucosamine => Acetate + H+, proton + UDP-3-O-(3-hydroxytetradecanoyl)-D-glucosamine  (chloroplast)
   Note: Evidence and GPR from Uniprot or BRENDA

MetaCyc:glycine betaine biosynthesis III (plants)
1. choline,reduced-ferredoxin:oxygen oxidoreductase
   O2, oxygen + 2 H+, proton + Choline + 2 Reduced ferredoxin => H2O, water + 2 Oxidized ferredoxin + Betaine aldehyde hydrate  (chloroplast)
   Genes: ATTul_0_4G37420
   Note: Imported from aragem model, gpr from Uniprot

Anthocyanin biosynthesis
1. UDP-glucose:anthocyanidin 3-O-D-glucosyltransferase
   UDP-Glucose + Cyanidin => Uridine diphosphate + H+, proton + Cyanidin 3-O-glucoside  (chloroplast)
   Note: Evidence and GPR from Uniprot or BRENDA

MetaCyc:anthocyanidin modification (Arabidopsis)
1. UDP-glucose:anthocyanidin 3-O-D-glucosyltransferase
   UDP-Glucose + Cyanidin => Uridine diphosphate + H+, proton + Cyanidin 3-O-glucoside  (chloroplast)
   Note: Evidence and GPR from Uniprot or BRENDA

MetaCyc:violaxanthin, antheraxanthin and zeaxanthin interconversion
1. zeaxanthin,NADH:oxygen oxidoreductase, EC 1.14.15.21
   O2, oxygen + 2 H+, proton + 2 Reduced ferredoxin + Zeaxanthin => H2O, water + 2 Oxidized ferredoxin + Antheraxanthin  (chloroplast)
   Genes: ATTul_0_5G65300
2. zeaxanthin,NADH:oxygen oxidoreductase, EC 1.14.15.21
   O2, oxygen + 2 H+, proton + 2 Reduced ferredoxin + Antheraxanthin => H2O, water + 2 Oxidized ferredoxin + Violaxanthin  (chloroplast)
   Genes: ATTul_0_5G65300

MetaCyc:abscisic acid biosynthesis
1. 9'-cis-Neoxanthin:9-cis-epoxycarotenoid dioxygenase, EC 1.13.11.51
   O2, oxygen + 9'-cis-Neoxanthin => Xanthoxin + C25-Allenic-apo-aldehyde  (chloroplast)
   Genes: ATTul_0_3G23460
2. 9'-cis-Neoxanthin:9-cis-epoxycarotenoid dioxygenase (reversible), EC 1.13.11.51
   Xanthoxin + C25-Allenic-apo-aldehyde => O2, oxygen + 9'-cis-Neoxanthin  (chloroplast)
   Genes: ATTul_0_3G23460

MetaCyc:alpha-carotene biosynthesis
1. carotenoid psi-end group lyase (decyclizing); 5.5.1.18
   Lycopene => delta-Carotene  (chloroplast)
   Genes: ATTul_0_5G55370
2. carotenoid beta-end group lyase (decyclizing); 5.5.1.19
   delta-Carotene => alpha-Carotene  (chloroplast)

MetaCyc:lutein biosynthesis
1. carotenoid beta-end group lyase (decyclizing); 5.5.1.19
   delta-Carotene => alpha-Carotene  (chloroplast)

MetaCyc:1D-myo-inositol hexakisphosphate biosynthesis III (Spirodela polyrrhiza)
1. ATP:1D-myo-inositol 3-phosphotransferase;
   Adenosine 5-triphosphate + H+, proton + myo-Inositol => Adenosine 5-diphosphate + 1D-myo-Inositol 3-phosphate  (chloroplast)
   Note: Evidence and GPR from Uniprot or BRENDA

MetaCyc:heme a biosynthesis
1. (2E,6E)-farnesyl-diphosphate:protoheme IX farnesyltranstransferase
   H2O, water + Heme + 2 H+, proton + [PR010301] trans_trans-Farnesyl_diphosphate => Diphosphate, Pyrophosphate + Heme O  (chloroplast)
   Note: Evidence and GPR from Uniprot or BRENDA

MetaCyc:VTC2 cycle
1. GDP-beta-L-galactose:hexose 1-phosphate guanylyltransferase
   D-Mannose 1-phosphate + GDP-L-galactose => GDP-mannose + beta-L-Galactose 1-phosphate  (chloroplast)
   Note: Evidence and GPR from Uniprot or BRENDA

MetaCyc:octaprenyl diphosphate biosynthesis
1. (2E,6E)-farnesyl-diphosphate:isopentenyl-diphosphate farnesyltranstransferase (adding 5 isopentenyl units)
   3 H+, proton + 5 [PR0101] Isopentenyl_diphosphate + [PR010301] trans_trans-Farnesyl_diphosphate => 5 Diphosphate, Pyrophosphate + all-trans-Octaprenyl diphosphate  (chloroplast)
   Note: Evidence and GPR from Uniprot or BRENDA

MetaCyc:ascorbate glutathione cycle
1. L-ascorbate peroxidase, EC 1.11.1.11
   Hydrogen peroxide + 2 Ascorbate => 2 H2O, water + 2 Monodehydroascorbate  (chloroplast)
   Genes: ATTul_0_1G69810
2. L-ascorbate peroxidase, EC 1.11.1.11
   Hydrogen peroxide + 2 Ascorbate => 2 H2O, water + 2 Monodehydroascorbate  (chloroplast)
   Genes: ATTul_0_4G16350

MetaCyc:trans-lycopene biosynthesis II (oxygenic phototrophs and green sulfur bacteria)
1. 9,15,9'-tricis-zeta-carotene cis-trans-isomerase
   9,15,9'-tricis-zeta-Carotene => 9,9'-dicis-zeta-Carotene  (chloroplast)
   Genes: ATTul_0_1G19710
2. 9,15,9'-tricis-zeta-carotene cis-trans-isomerase (reversible)
   9,9'-dicis-zeta-Carotene => 9,15,9'-tricis-zeta-Carotene  (chloroplast)
   Genes: ATTul_0_1G19710

MetaCyc:CO2 fixation into oxaloacetate (anaplerotic)
1. carbonate hydro-lyase (carbon-dioxide-forming), EC 4.2.1.1
   H+, proton + Bicarbonate => H2O, water + CO2, carbon dioxide  (chloroplast)
   Genes: ATTul_0_3G10560
2. carbonate hydro-lyase (carbon-dioxide-forming) (reversible), EC 4.2.1.1
   H2O, water + CO2, carbon dioxide => H+, proton + Bicarbonate  (chloroplast)
   Genes: ATTul_0_3G10560

Sesquiterpenoid and triterpenoid biosynthesis
1. (2E,6E)-farnesol:NAD+ 1-oxidoreductase
   (2E,6E)-Farnesol + Nicotinamide adenine dinucleotide => Nicotinamide adenine dinucleotide - reduced + H+, proton + 2-trans,6-trans-Farnesal  (chloroplast)
   Note: Evidence and GPR from Uniprot or BRENDA

MetaCyc:vitamin E biosynthesis (tocotrienols)
1. S-adenosyl-L-methionine:6-geranylgeranyl-2-methylbenzene-1,4-diol C3-methyltransferase
   6-Geranylgeranyl-2-methylbenzene-1,4-diol + S-Adenosylmethionine => H+, proton + 6-Geranylgeranyl-2,3-dimethylbenzene-1,4-diol + Adenosylhomocysteine  (chloroplast)
   Genes: ATTul_0_3G57790
2. S-adenosyl-L-methionine:6-geranylgeranyl-2-methylbenzene-1,4-diol C3-methyltransferase (reversible)
   H+, proton + 6-Geranylgeranyl-2,3-dimethylbenzene-1,4-diol + Adenosylhomocysteine => 6-Geranylgeranyl-2-methylbenzene-1,4-diol + S-Adenosylmethionine  (chloroplast)
   Genes: ATTul_0_3G57790

Flavonoid biosynthesis
1. UDP-alpha-D-glucose:phloretin 2'-O-D-glucosyltransferase
   UDP-Glucose + Phloretin => Uridine diphosphate + H+, proton + Phlorizin  (chloroplast)
   Note: Evidence and GPR from Uniprot or BRENDA

MetaCyc:fructose 2,6-bisphosphate biosynthesis
1. ATP:D-fructose-6-phosphate 2-phosphotransferase
   Adenosine 5-triphosphate + H+, proton + D-Fructose 6-phosphate => Adenosine 5-diphosphate + beta-D-Fructose 2,6-bisphosphate  (chloroplast)
   Note: Evidence and GPR from Uniprot or BRENDA

ADN salvage
1. Ribokinase, EC 2.7.1.15
   Adenosine 5-triphosphate + D-Ribose => Adenosine 5-diphosphate + H+, proton + D-Ribose 5-phosphate  (chloroplast)
   Genes: ATTul_0_1G25930

MetaCyc:sulfoquinovosyl diacylglycerol biosynthesis
1. UDP-sulfoquinovose synthase, EC 3.13.1.1
   UDP-Glucose + H+, proton + Sulfite => H2O, water + UDP-6-sulfoquinovose  (chloroplast)
   Genes: ATTul_0_4G40540

MetaCyc:UDP-alpha-D-galactose biosynthesis
1. UDPG epimerase, EC 5.1.3.2
   UDP-Glucose => UDP-alpha-D-galactose  (chloroplast)
   Genes: ATTul_0_2G37910
2. UDPG epimerase (reversible), EC 5.1.3.2
   UDP-alpha-D-galactose => UDP-Glucose  (chloroplast)
   Genes: ATTul_0_2G37910

UDP-galactose synthesis
1. UDPG epimerase, EC 5.1.3.2
   UDP-Glucose => UDP-alpha-D-galactose  (chloroplast)
   Genes: ATTul_0_2G37910
2. UDPG epimerase (reversible), EC 5.1.3.2
   UDP-alpha-D-galactose => UDP-Glucose  (chloroplast)
   Genes: ATTul_0_2G37910